Path2Models BMID000000141628: Selenocompound metabolism
Organism: Corynebacterium diphtheriae (strain HC01)
7 reactions and 7 genes.
The model assigns no subsystems; reactions are grouped by the KEGG pathway of their KEGG reaction, so a group may be only a fragment of its pathway. Arrows are two-way because the pipeline did not curate directions.

1. Hydrogen selenide:NADP+ oxidoreductase, EC 1.8.1.2, 1.8.1.9
   2 H(+) + 3 H2O + 3 NADP(+) + hydrogen selenide <=> 5 H(+) + selenous acid + 3 NADPH  (intracellular)
   Genes: CDHC01_2252
   KEGG R03596

2. Selenomethionine:tRNAMet ligase (AMP-forming), EC 6.1.1.10
   diphosphate(3-) + AMP + Sem-tRNA(Met) <=> L-selenomethionine + ATP + tRNA(Met)  (intracellular)
   Genes: CDHC01_0785
   KEGG R04773

3. 5-methyltetrahydropteroyltri-L-glutamate:L-selenohomocysteine Se-methyltransferase, EC 2.1.1.13, 2.1.1.14
   5 H(+) + L-selenomethionine + tetrahydropteroyltri-L-glutamate(4-) <=> 5 H(+) + selenohomocysteine + 5-methyltetrahydropteroyltri-L-glutamate(4-)  (intracellular)
   Genes: CDHC01_1188 or MetaCyc_GHQ6_2114_MONOMER
   KEGG R09365

4. Selenocystathionine L-homocysteine-lyase (deaminating), EC 4.4.1.8
   2 H(+) + NH4(+) + pyruvate + selenohomocysteine <=> 2 H(+) + L-selenocystathionine + H2O  (intracellular)
   Genes: CDHC01_1672 or MetaCyc_GHQ6_1712_MONOMER
   KEGG R04941

5. L-selenocysteine selenide-lyase (L-alanine-forming), EC 4.4.1.16
   H(+) + L-alanine zwitterion + an oxidized electron acceptor + hydrogen selenide <=> AH2 + L-selenocysteine zwitterion  (intracellular)
   Genes: CDHC01_1220
   KEGG R03599

6. Se-methyl-L-selenocysteine methaneselenol-lyase (deaminating; pyruvate-forming), EC 4.4.1.16
   H2O + Se-methyl-L-selenocysteine zwitterion <=> NH4(+) + pyruvate + methylselenol  (intracellular)
   Genes: CDHC01_1220
   KEGG R09366

7. methaneselenol:NADP+ oxidoreductase, EC 1.8.1.9
   2 H2O + 2 NADP(+) + methylselenol <=> 2 H(+) + Methylselenic acid + 2 NADPH  (intracellular)
   Genes: CDHC01_2252
   KEGG R09372

Genes: CDHC01_2252, CDHC01_0785, CDHC01_1220, CDHC01_1672, MetaCyc_GHQ6_1712_MONOMER, CDHC01_1188, MetaCyc_GHQ6_2114_MONOMER